Ruminococcus flavefaciens_17 (mohammadrezazargar/cowmunity1.0): Nitrogen metabolism
Organism: Ruminococcus flavefaciens 17
4 reactions and 2 genes.
The model file names no subsystems; reactions are grouped by the subsystem or pathway that their identifiers have in BiGG, VMH, KEGG or MetaCyc, so a group may be only a fragment of its pathway.

- H2O + NAD + NH3 ⇌ NADH + 2 H+ + Hydroxylamine in the cytosol_0. ammonia:NAD+ oxidoreductase (EC 1.7.1.10, 1.7.99.1), encoded by fig|1030842.4.peg.1759 or fig|1030842.4.peg.1760.
- 2 H2O + NH3 + 6 Cytochrome c3+ → 8 H+ + Nitrite + 6 Cytochrome c2+ in the cytosol_0. ammonia:ferricytochrome-c oxidoreductase (EC 1.7.2.2), encoded by unknown gene.
- 8 H+ + Nitrite + 6 Reducedferredoxin → 2 H2O + NH3 + 6 Oxidizedferredoxin in the cytosol_0. Ammonia:ferredoxin oxidoreductase (EC 1.7.7.1), encoded by unknown gene.
- 16 ADP + 16 Phosphate + 2 NH3 + 6 H+ + 8 Oxidizedferredoxin + H2 → 16 H2O + 16 ATP + N2 + 8 Reducedferredoxin in the cytosol_0. reduced ferredoxin:dinitrogen oxidoreductase (ATP-hydrolysing) (EC 1.18.6.1), encoded by unknown gene.

Genes: fig|1030842.4.peg.1759, fig|1030842.4.peg.1760